35790.36 (emmamglass/Bacterial_Pathogens_GENRE_Database): Peptidoglycan biosynthesis
Organism: Rickettsia japonica
7 reactions and 12 genes.
The model file names no subsystems; reactions are grouped by the subsystem or pathway that their identifiers have in BiGG, VMH, KEGG or MetaCyc, so a group may be only a fragment of its pathway.
Gene identifiers with a prefix, such as halk:CUU95_12670, appear to be sequence matches in KEGG and can belong to other species.

1. Udp-N-Acetylmuramoyl-L-Alanyl-D-Glutamyl-L-Lysine:Alanyl-D-Alanine Ligase (Adp-Forming), EC 6.3.2.10
   UDP-N-acetylmuramoyl-L-alanyl-D-glutamyl-L-lysine + ATP + Ala-Ala ⇌ UDP-N-acetylmuramoyl-L-alanyl-D-glutamyl-L-lysyl-D-alanyl-D-alanine + ADP + Phosphate + H+  (cytosol)
   Genes: halk:CUU95_12670 or net:Neut_0907 or rja:RJP_0717 or hmo:HM1_1592

2. Undecaprenyl-diphosphate phosphohydrolase, EC 3.6.1.27
   Bactoprenyl diphosphate + H2O → Undecaprenylphosphate + Phosphate + 2 H+  (cytosol)
   Genes: ahl:AHTJS_02780 or eft:M395_11980

3. Udpmurac(Oyl-L-Ala-D-Gamma-Glu-L-Lys-D-Ala-D-Ala):Undecaprenyl-Phosphate Phospho-N-Acetylmuramoyl-Pentapeptide-Transferase, EC 2.7.8.13
   UDPMurAc(oyl-L-Ala-D-gamma-Glu-L-Lys-D-Ala-D-Ala) + Undecaprenylphosphate ⇌ MurAc(oyl-L-Ala-D-gamma-Glu-L-Lys-D-Ala-D-Ala)-diphospho- undecaprenol + UMP  (cytosol)
   Genes: rja:RJP_0718

4. Udp-N-Acetylmuramoyl-L-Alanyl-Gamma-D-Glutamyl-Meso-2,6-Diaminopimeloyl-D-Alanyl-D-Alanine:Undecaprenyl-Phosphate Phospho-N-Acetylmuramoyl-Pentapeptide-Transferase, EC 2.7.8.13
   Undecaprenylphosphate + UDP-N-acetylmuramoyl-L-alanyl-D-glutamyl-6-carboxy-L-lysyl-D-alanyl- D-alanine ⇌ UMP + Undecaprenyl-diphospho-N-acetylmuramoyl-L-alanyl-D-glutamyl-meso-2-6-diaminopimeloyl-D-alanyl-D-alanine  (cytosol)
   Genes: rja:RJP_0718

5. Udp-N-Acetyl-D-Glucosamine:Undecaprenyl-Diphospho-N-Acetylmuramoyl-L-Alanyl-Gamma-D-Glutamyl-Meso-2,6-Diaminopimeloyl-D-Alanyl-D-Alanine 4-Beta-N-Acetylglucosaminlytransferase, EC 2.4.1.227
   Undecaprenyl-diphospho-N-acetylmuramoyl-L-alanyl-D-glutamyl-meso-2-6-diaminopimeloyl-D-alanyl-D-alanine + UDP-N-acetylglucosamine ⇌ Undecaprenyl-diphospho-N-acetylmuramoyl--N-acetylglucosamine-L-ala-D-glu-meso-2-6-diaminopimeloyl-D-ala-D-ala + UDP  (cytosol)
   Genes: rja:RJP_0441

6. Udp-N-Acetyl-D-Glucosamine:N-Acetyl-Alpha-D-Muramyl(Oyl-L-Ala-Gamma-D-Glu-L-Lys-D-Ala-D-Ala)-Diphosphoundecaprenol 4-Beta-N-Acetylglucosaminlytransferase, EC 2.4.1.227
   MurAc(oyl-L-Ala-D-gamma-Glu-L-Lys-D-Ala-D-Ala)-diphospho- undecaprenol + UDP-N-acetylglucosamine ⇌ Undecaprenyl-diphospho-N-acetylmuramoyl-(N-acetylglucosamine)-L-alanyl-gamma-D-glutamyl-L-lysyl-D-alanyl-D-alanine + UDP  (cytosol)
   Genes: rja:RJP_0441

7. [Poly-N-Acetyl-D-Glucosaminyl-(1->4)-(N-Acetyl-D-Muramoylpentapeptide)]-Diphosphoundecaprenol:[N-Acetyl-D-Glucosaminyl-(1->4)-N-Acetyl-D-Muramoylpentapeptide]-Diphosphoundecaprenol Polysaccharidetransferase, EC 2.4.1.129
   Bactoprenyl diphosphate → Undecaprenyl-diphospho-N-acetylmuramoyl--N-acetylglucosamine-L-ala-D-glu-meso-2-6-diaminopimeloyl-D-ala-D-ala  (cytosol)
   Genes: spoa:EQM13_12500 or cpy:Cphy_1337 or wbr:mrcB or nio:NITINOP_1542

Genes: halk:CUU95_12670, net:Neut_0907, rja:RJP_0717, hmo:HM1_1592, ahl:AHTJS_02780, eft:M395_11980, spoa:EQM13_12500, cpy:Cphy_1337, wbr:mrcB, nio:NITINOP_1542, rja:RJP_0441, rja:RJP_0718